Cardiolipin Biosynthesis CL(22:6(4Z,7Z,10Z,13Z,16Z,19Z)/20:4(5Z,8Z,11Z,14Z)/18:2(9Z,12Z)/20:3(11Z,14Z,17Z)) (SMP0337177)

Organism: Mus musculus
Category: Metabolite Pathway / Metabolic

Summary
Cardiolipin (CL) is an important component of the inner mitochondrial membrane where it constitutes about 20% of the total lipid composition. It is essential for the optimal function of numerous enzymes that are involved in mitochondrial energy metabolism (Wikipedia). Cardiolipin biosynthesis occurs mainly in the mitochondria, but there also exists an alternative synthesis route for CDP-diacylglycerol that takes place in the endoplasmic reticulum. This second route may supplement this pathway. All membrane-localized enzymes are coloured dark green in the image. First, dihydroxyacetone phosphate (or glycerone phosphate) from glycolysis is used by the cytosolic enzyme glycerol-3-phosphate dehydrogenase [NAD(+)] to synthesize sn-glycerol 3-phosphate. Second, the mitochondrial outer membrane enzyme glycerol-3-phosphate acyltransferase esterifies an acyl-group to the sn-1 position of sn-glycerol 3-phosphate to form 1-acyl-sn-glycerol 3-phosphate (lysophosphatidic acid or LPA). Third, the enzyme 1-acyl-sn-glycerol-3-phosphate acyltransferase converts LPA into phosphatidic acid (PA or 1,2-diacyl-sn-glycerol 3-phosphate) by esterifying an acyl-group to the sn-2 position of the glycerol backbone. PA is then transferred to the inner mitochondrial membrane to continue cardiolipin synthesis. Fourth, magnesium-dependent phosphatidate cytidylyltransferase catalyzes the conversion of PA into CDP-diacylglycerol. Fifth, CDP-diacylglycerol--glycerol-3-phosphate 3-phosphatidyltransferase synthesizes phosphatidylglycerophosphate (PGP). Sixth, phosphatidylglycerophosphatase and protein-tyrosine phosphatase dephosphorylates PGP to form phosphatidylglycerol (PG). Last, cardiolipin synthase catalyzes the synthesis of cardiolipin by transferring a phosphatidyl group from a second CDP-diacylglycerol to PG. It requires a divalent metal cation cofactor.

References
PMID 3027100, PMID 3755721, PMID 3015943, PMID 1721057, PMID 16682971, PMID 16141072